NADH repair in Phaeodactylum tricornutum
Subsystem of 16bestgem Phaeodactylum tricornutum, a genome-scale metabolic model of Phaeodactylum tricornutum. It holds 4 reactions and 3 genes.

reaction | equation | compartment | EC | gene rule | PMID
RXN-12753 | NADH + H2O => (S)-NADHX | cytosol | - | - | -
(6S)-beta-6-Hydroxy-1,4,5,6-tetrahydronicotinamide-adenine- | ATP + (S)-NADHX => H+ + phosphate + NADH + ADP | cytosol | - | PHATRDRAFT_19831 | -
RXN-12754 | NADH + H2O => (R)-NADHX | cytosol | - | - | -
(6R)-6beta-hydroxy-1,4,5,6-tetrahydronicotinamide-adenine-dinucleotide 6-epimerase | (R)-NADHX => (S)-NADHX | cytosol | - | (PHATRDRAFT_39914) or (PHATRDRAFT_5762) | -

Genes: PHATRDRAFT_19831, PHATRDRAFT_39914, PHATRDRAFT_5762